One subsystem of Model Exported from COBRA Toolbox (emilpaulitz/PCM), a genome-scale metabolic model of an organism or community that the file does not name: 3 reactions and 8 genes.

1. Carbamoyl-phosphate:L-ornithine carbamoyltransferase, EC 2.1.3.3
   L-Ornithine + Carbamoyl phosphate <=> Orthophosphate + L-Citrulline  (chloroplast)
   Genes: LOC9269231

2. CBP synthase, EC 6.3.5.5
   H2O, water + 2 Adenosine 5-triphosphate + Glutamine + Bicarbonate => 2 Adenosine 5-diphosphate + Orthophosphate + Glutamate + 2 H+, proton + Carbamoyl phosphate  (chloroplast)
   Genes: lcl_NC_029256.1_prot_XP_015617454.1_2598 and At3g27740

3. Gln synthetase, EC 6.3.1.2
   Adenosine 5-triphosphate + Ammonia + Glutamate => Adenosine 5-diphosphate + Orthophosphate + Glutamine + H+, proton  (chloroplast)
   Genes: LOC4337272 or lcl_NC_029257.1_prot_XP_015626102.1_3937 or lcl_NC_029258.1_prot_XP_015628694.1_3896 or lcl_NC_029258.1_prot_XP_015631679.1_1318 or lcl_NC_029259.1_prot_XP_015635322.1_3357

Genes: LOC9269231, lcl_NC_029256.1_prot_XP_015617454.1_2598, At3g27740, LOC4337272, lcl_NC_029257.1_prot_XP_015626102.1_3937, lcl_NC_029258.1_prot_XP_015628694.1_3896, lcl_NC_029258.1_prot_XP_015631679.1_1318, lcl_NC_029259.1_prot_XP_015635322.1_3357

Subsystem: MetaCyc:ornithine-citrulline shuttle